AGORA2 Escherichia coli MS 21 1: Transport, periplasmatic (part 6 of 6)
Organism: Escherichia coli MS 21 1
1150 reactions.

970. selenite diffusion extracellular to periplasm (SELNItex)
   selenite [extracellular space] <=> selenite [periplasm]

971. selenate diffusion extracellular to periplasm (SELtex)
   selenate [extracellular space] <=> selenate [periplasm]

972. D-serine diffusion extracellular to periplasm (SER_Dtex)
   D-serine [extracellular space] <=> D-serine [periplasm]

973. d_Serine transport via proton symport, periplasmatic (DSERt2rpp)
   H+ [periplasm] + D-serine [periplasm] <=> H+ [cytosol] + D-serine [cytosol]

974. L-serine diffusion extracellular to periplasm (SER_Ltex)
   L-serine [extracellular space] <=> L-serine [periplasm]

975. Major Facilitator (Mfs) Tcdb:2.A.18.8.1, periplasmatic (r2471pp)
   H+ [periplasm] + L-serine [periplasm] => H+ [cytosol] + L-serine [cytosol]

976. Major Facilitator (Mfs) Tcdb:2.A.1.44.1, periplasmatic (r2526pp)
   L-serine [periplasm] <=> L-serine [cytosol]

977. Nw 1689 Acyl Glucuronide diffusion extracellular to periplasm (SFND_1689_GLCtex)
   Nw 1689 Acyl Glucuronide [extracellular space] <=> Nw 1689 Acyl Glucuronide [periplasm]

978. Glucuronate transport in via proton symport Nw 1689 Acyl Glucuronide, periplasmatic (SFND_1689_GLCt2pp)
   H+ [periplasm] + Nw 1689 Acyl Glucuronide [periplasm] => H+ [cytosol] + Nw 1689 Acyl Glucuronide [cytosol]

979. beta-glucuronidase reaction product export Nw 1689 (N-Dealkylated Safinamide), periplasmatic (SFND_1689tepp)
   Nw 1689 (N-Dealkylated Safinamide) [cytosol] => Nw 1689 (N-Dealkylated Safinamide) [periplasm]

980. Nw 1689 (N-Dealkylated Safinamide) diffusion extracellular to periplasm (SFND_1689tex)
   Nw 1689 (N-Dealkylated Safinamide) [extracellular space] <=> Nw 1689 (N-Dealkylated Safinamide) [periplasm]

981. Sulfathiazole Glucuronide diffusion extracellular to periplasm (SFTZ_GLCtex)
   Sulfathiazole Glucuronide [extracellular space] <=> Sulfathiazole Glucuronide [periplasm]

982. Glucuronate transport in via proton symport Sulfathiazole Glucuronide, periplasmatic (SFTZ_GLCt2pp)
   H+ [periplasm] + Sulfathiazole Glucuronide [periplasm] => H+ [cytosol] + Sulfathiazole Glucuronide [cytosol]

983. beta-glucuronidase reaction product export Sulfathiazole, periplasmatic (SFTZtepp)
   Sulfathiazole [cytosol] => Sulfathiazole [periplasm]

984. Sulfathiazole diffusion extracellular to periplasm (SFTZtex)
   Sulfathiazole [extracellular space] <=> Sulfathiazole [periplasm]

985. Siroheme diffusion extracellular to periplasm (SHEMEtex)
   Siroheme [extracellular space] <=> Siroheme [periplasm]

986. Siroheme transport via ABC system, periplasmatic (SHEMEabcpp)
   ATP [cytosol] + H2O [cytosol] + Siroheme [periplasm] => ADP [cytosol] + H+ [cytosol] + phosphate [cytosol] + Siroheme [cytosol]

987. simvastatin-acyl-glucuronide diffusion extracellular to periplasm (SIMVGLUCtex)
   simvastatin-acyl-glucuronide [extracellular space] <=> simvastatin-acyl-glucuronide [periplasm]

988. Glucuronate transport in via proton symport simvastatin-acyl-glucuronide, periplasmatic (SIMVGLUCt2pp)
   H+ [periplasm] + simvastatin-acyl-glucuronide [periplasm] => H+ [cytosol] + simvastatin-acyl-glucuronide [cytosol]

989. 2-Sulfamoylacetylphenol Glucuronide diffusion extracellular to periplasm (SMAP_GLCtex)
   2-Sulfamoylacetylphenol Glucuronide [extracellular space] <=> 2-Sulfamoylacetylphenol Glucuronide [periplasm]

990. Glucuronate transport in via proton symport 2-Sulfamoylacetylphenol Glucuronide, periplasmatic (SMAP_GLCt2pp)
   H+ [periplasm] + 2-Sulfamoylacetylphenol Glucuronide [periplasm] => H+ [cytosol] + 2-Sulfamoylacetylphenol Glucuronide [cytosol]

991. beta-glucuronidase reaction product export 2-Sulfamoylacetylphenol, periplasmatic (SMAPtepp)
   2-Sulfamoylacetylphenol [cytosol] => 2-Sulfamoylacetylphenol [periplasm]

992. 2-Sulfamoylacetylphenol diffusion extracellular to periplasm (SMAPtex)
   2-Sulfamoylacetylphenol [extracellular space] <=> 2-Sulfamoylacetylphenol [periplasm]

993. beta-glucuronidase reaction product export simvastatin dihydroxy acid form, periplasmatic (SMVACIDtepp)
   simvastatin dihydroxy acid form [cytosol] => simvastatin dihydroxy acid form [periplasm]

994. simvastatin dihydroxy acid form diffusion extracellular to periplasm (SMVACIDtex)
   simvastatin dihydroxy acid form [extracellular space] <=> simvastatin dihydroxy acid form [periplasm]

995. SN38 glucuronide diffusion extracellular to periplasm (SN38Gtex)
   SN38 glucuronide [extracellular space] <=> SN38 glucuronide [periplasm]

996. Glucuronate transport in via proton symport SN38 glucuronide, periplasmatic (SN38Gt2pp)
   H+ [periplasm] + SN38 glucuronide [periplasm] => H+ [cytosol] + SN38 glucuronide [cytosol]

997. beta-glucuronidase reaction product export SN-38 (active metabolite of irinotecan), periplasmatic (SN38tepp)
   SN-38 [cytosol] => SN-38 [periplasm]

998. SN-38 diffusion extracellular to periplasm (SN38tex)
   SN-38 [extracellular space] <=> SN-38 [periplasm]

999. sulfate diffusion extracellular to periplasm (SO4tex)
   sulfate [extracellular space] <=> sulfate [periplasm]

1000. sulfate transport in via proton symport, periplasmatic (SO4t2pp)
   H+ [periplasm] + sulfate [periplasm] <=> H+ [cytosol] + sulfate [cytosol]

1001. sulfate transport via ABC system, periplasmatic (SULabcpp), EC 3.6.3.25
   ATP [cytosol] + H2O [cytosol] + sulfate [periplasm] => ADP [cytosol] + H+ [cytosol] + phosphate [cytosol] + sulfate [cytosol]

1002. Spermidine diffusion extracellular to periplasm (SPMDtex)
   Spermidine [extracellular space] <=> Spermidine [periplasm]

1003. spermidine transport via ABC system, periplasmatic (SPMDabcpp), EC 3.6.3.31
   ATP [cytosol] + H2O [cytosol] + Spermidine [periplasm] => ADP [cytosol] + H+ [cytosol] + phosphate [cytosol] + Spermidine [cytosol]

1004. Sulfinpyrazone Glucuronide diffusion extracellular to periplasm (SPZ_GLCtex)
   Sulfinpyrazone Glucuronide [extracellular space] <=> Sulfinpyrazone Glucuronide [periplasm]

1005. Glucuronate transport in via proton symport Sulfinpyrazone Glucuronide, periplasmatic (SPZ_GLCt2pp)
   H+ [periplasm] + Sulfinpyrazone Glucuronide [periplasm] => H+ [cytosol] + Sulfinpyrazone Glucuronide [cytosol]

1006. Sulfinpyrazone Sulfone Glucuronide diffusion extracellular to periplasm (SPZ_SFN_GLCtex)
   Sulfinpyrazone Sulfone Glucuronide [extracellular space] <=> Sulfinpyrazone Sulfone Glucuronide [periplasm]

1007. Glucuronate transport in via proton symport Sulfinpyrazone Sulfone Glucuronide, periplasmatic (SPZ_SFN_GLCt2pp)
   H+ [periplasm] + Sulfinpyrazone Sulfone Glucuronide [periplasm] => H+ [cytosol] + Sulfinpyrazone Sulfone Glucuronide [cytosol]

1008. beta-glucuronidase reaction product export Sulfinpyrazone Sulfone, periplasmatic (SPZ_SFNtepp)
   Sulfinpyrazone Sulfone [cytosol] => Sulfinpyrazone Sulfone [periplasm]

1009. Sulfinpyrazone Sulfone diffusion extracellular to periplasm (SPZ_SFNtex)
   Sulfinpyrazone Sulfone [extracellular space] <=> Sulfinpyrazone Sulfone [periplasm]

1010. beta-glucuronidase reaction product export Sulfinpyrazone, periplasmatic (SPZtepp)
   Sulfinpyrazone [cytosol] => Sulfinpyrazone [periplasm]

1011. Sulfinpyrazone diffusion extracellular to periplasm (SPZtex)
   Sulfinpyrazone [extracellular space] <=> Sulfinpyrazone [periplasm]

1012. Sitagliptin M3 (Ether Glucuronide Conjugate Of A Hydroxylated Derivative) diffusion extracellular to periplasm (STG_M3tex)
   Sitagliptin M3 (Ether Glucuronide Conjugate Of A Hydroxylated Derivative) [extracellular space] <=> Sitagliptin M3 (Ether Glucuronide Conjugate Of A Hydroxylated Derivative) [periplasm]

1013. Glucuronate transport in via proton symport Sitagliptin M3 (Ether Glucuronide Conjugate Of A Hydroxylated Derivative), periplasm... <Preview truncated at 128 characters> (STG_M3t2pp)
   H+ [periplasm] + Sitagliptin M3 (Ether Glucuronide Conjugate Of A Hydroxylated Derivative) [periplasm] => H+ [cytosol] + Sitagliptin M3 (Ether Glucuronide Conjugate Of A Hydroxylated Derivative) [cytosol]

1014. Sitagliptin M4 (N-Carbomyl Glucuronide Conjugate) diffusion extracellular to periplasm (STG_M4tex)
   Sitagliptin M4 (N-Carbomyl Glucuronide Conjugate) [extracellular space] <=> Sitagliptin M4 (N-Carbomyl Glucuronide Conjugate) [periplasm]

1015. Glucuronate transport in via proton symport Sitagliptin M4 (N-Carbomyl Glucuronide Conjugate), periplasmatic (STG_M4t2pp)
   H+ [periplasm] + Sitagliptin M4 (N-Carbomyl Glucuronide Conjugate) [periplasm] => H+ [cytosol] + Sitagliptin M4 (N-Carbomyl Glucuronide Conjugate) [cytosol]

1016. beta-glucuronidase reaction product export Sitagliptin, periplasmatic (STGtepp)
   Sitagliptin [cytosol] => Sitagliptin [periplasm]

1017. Sitagliptin diffusion extracellular to periplasm (STGtex)
   Sitagliptin [extracellular space] <=> Sitagliptin [periplasm]

1018. Stachyose diffusion extracellular to periplasm (STYStex)
   Stachyose [extracellular space] <=> Stachyose [periplasm]

1019. stachyose transport via ABC system (import), periplasmatic (STYSabcpp)
   ATP [cytosol] + H2O [cytosol] + Stachyose [periplasm] => ADP [cytosol] + H+ [cytosol] + phosphate [cytosol] + Stachyose [cytosol]

1020. Sucrose diffusion extracellular to periplasm (SUCRtex)
   Sucrose [extracellular space] <=> Sucrose [periplasm]

1021. sucrose transport via PEP:Pyr PTS, periplasmatic (SUCptspp)
   Phosphoenolpyruvate [cytosol] + Sucrose [periplasm] => Pyruvate [cytosol] + Sucrose 6-phosphate [cytosol]

1022. sulfoacetate diffusion extracellular to periplasm (SULFACtex)
   sulfoacetate [extracellular space] <=> sulfoacetate [periplasm]

1023. sulfoacetate transport via ABC system, periplasmatic (SULFACabcpp)
   ATP [cytosol] + H2O [cytosol] + sulfoacetate [periplasm] => ADP [cytosol] + H+ [cytosol] + phosphate [cytosol] + sulfoacetate [cytosol]

1024. S-4-Hydroxywarfarin Glucuronate diffusion extracellular to periplasm (S_4OH_WARF_GLCtex)
   S-4-Hydroxywarfarin Glucuronate [extracellular space] <=> S-4-Hydroxywarfarin Glucuronate [periplasm]

1025. Glucuronate transport in via proton symport S-4-Hydroxywarfarin Glucuronate, periplasmatic (S_4OH_WARF_GLCt2pp)
   S-4-Hydroxywarfarin Glucuronate [periplasm] + H+ [periplasm] => S-4-Hydroxywarfarin Glucuronate [cytosol] + H+ [cytosol]

1026. beta-glucuronidase reaction product export S-4-Hydroxywarfarin, periplasmatic (S_4OH_WARFtepp)
   S-4-Hydroxywarfarin [cytosol] => S-4-Hydroxywarfarin [periplasm]

1027. S-4-Hydroxywarfarin diffusion extracellular to periplasm (S_4OH_WARFtex)
   S-4-Hydroxywarfarin [extracellular space] <=> S-4-Hydroxywarfarin [periplasm]

1028. S-6-Hydroxywarfarin Glucuronate diffusion extracellular to periplasm (S_6OH_WARF_GLCtex)
   S-6-Hydroxywarfarin Glucuronate [extracellular space] <=> S-6-Hydroxywarfarin Glucuronate [periplasm]

1029. Glucuronate transport in via proton symport S-6-Hydroxywarfarin Glucuronate, periplasmatic (S_6OH_WARF_GLCt2pp)
   S-6-Hydroxywarfarin Glucuronate [periplasm] + H+ [periplasm] => S-6-Hydroxywarfarin Glucuronate [cytosol] + H+ [cytosol]

1030. beta-glucuronidase reaction product export S-6-Hydroxywarfarin, periplasmatic (S_6OH_WARFtepp)
   S-6-Hydroxywarfarin [cytosol] => S-6-Hydroxywarfarin [periplasm]

1031. S-6-Hydroxywarfarin diffusion extracellular to periplasm (S_6OH_WARFtex)
   S-6-Hydroxywarfarin [extracellular space] <=> S-6-Hydroxywarfarin [periplasm]

1032. D-Tagaturonate diffusion extracellular to periplasm (TAGURtex)
   D-Tagaturonate [extracellular space] <=> D-Tagaturonate [periplasm]

1033. D-Tagaturonate transport via ABC system, periplasmatic (TAGURabcpp)
   ATP [cytosol] + H2O [cytosol] + D-Tagaturonate [periplasm] => ADP [cytosol] + H+ [cytosol] + phosphate [cytosol] + D-Tagaturonate [cytosol]

1034. N-(2-Methyl-3-Chlorophenyl)-Anthranilic Acid diffusion extracellular to periplasm (TATtex)
   N-(2-Methyl-3-Chlorophenyl)-Anthranilic Acid [extracellular space] <=> N-(2-Methyl-3-Chlorophenyl)-Anthranilic Acid [periplasm]

1035. Glucuronate transport in via proton symport N-(2-Methyl-3-Chlorophenyl)-Anthranilic Acid, periplasmatic (TATt2pp)
   H+ [periplasm] + N-(2-Methyl-3-Chlorophenyl)-Anthranilic Acid [periplasm] => H+ [cytosol] + N-(2-Methyl-3-Chlorophenyl)-Anthranilic Acid [cytosol]

1036. Taurine diffusion extracellular to periplasm (TAURtex)
   Taurine [extracellular space] <=> Taurine [periplasm]

1037. taurine transport via ABC system, periplasmatic (TAURabcpp), EC 3.6.3.36
   ATP [cytosol] + H2O [cytosol] + Taurine [periplasm] => ADP [cytosol] + H+ [cytosol] + phosphate [cytosol] + Taurine [cytosol]

1038. Taurocholate diffusion extracellular to periplasm (TCHOLAtex)
   taurocholate [extracellular space] <=> taurocholate [periplasm]

1039. taurochenodeoxycholate diffusion extracellular to periplasm (TDCHOLAtex)
   taurochenodeoxycholate [extracellular space] <=> taurochenodeoxycholate [periplasm]

1040. Taurodeoxycholic acid diffusion extracellular to periplasm (TDECHOLAtex)
   Taurodeoxycholic acid [extracellular space] <=> Taurodeoxycholic acid [periplasm]

1041. Troglitazone Glucuronide diffusion extracellular to periplasm (TGZ_GLCtex)
   Troglitazone Glucuronide [extracellular space] <=> Troglitazone Glucuronide [periplasm]

1042. Glucuronate transport in via proton symport Troglitazone Glucuronide, periplasmatic (TGZ_GLCt2pp)
   H+ [periplasm] + Troglitazone Glucuronide [periplasm] => H+ [cytosol] + Troglitazone Glucuronide [cytosol]

1043. beta-glucuronidase reaction product export Troglitazone, periplasmatic (TGZtepp)
   Troglitazone [cytosol] => Troglitazone [periplasm]

1044. Troglitazone diffusion extracellular to periplasm (TGZtex)
   Troglitazone [extracellular space] <=> Troglitazone [periplasm]

1045. Tetrahydrofolate secretion, periplasmatic (THFtepp)
   5,6,7,8-Tetrahydrofolate [cytosol] => 5,6,7,8-Tetrahydrofolate [periplasm]

1046. 5,6,7,8-Tetrahydrofolate diffusion extracellular to periplasm (THFtex)
   5,6,7,8-Tetrahydrofolate [extracellular space] <=> 5,6,7,8-Tetrahydrofolate [periplasm]

1047. Thiamin diffusion extracellular to periplasm (THMtex)
   Thiamin [extracellular space] <=> Thiamin [periplasm]

1048. thiamine transport via ABC system, periplasmatic (THMabcpp)
   ATP [cytosol] + H2O [cytosol] + Thiamin [periplasm] => ADP [cytosol] + H+ [cytosol] + phosphate [cytosol] + Thiamin [cytosol]

1049. Thiamine Transport in via Proton Antiport, periplasmatic (THMt3pp)
   H+ [cytosol] + Thiamin [periplasm] <=> H+ [periplasm] + Thiamin [cytosol]

1050. L-threonine diffusion extracellular to periplasm (THR_Ltex)
   L-threonine [extracellular space] <=> L-threonine [periplasm]

1051. L-threonine reversible transport via proton symport, periplasmatic (THRt2rpp)
   H+ [periplasm] + L-threonine [periplasm] <=> H+ [cytosol] + L-threonine [cytosol]

1052. beta-glucuronidase reaction product export thiomethyl-sulphoxide-conjugate-acetaminophen, periplasmatic (THSACMPtepp)
   thiomethyl-sulphoxide-conjugate-acetaminophen [cytosol] => thiomethyl-sulphoxide-conjugate-acetaminophen [periplasm]

1053. thiomethyl-sulphoxide-conjugate-acetaminophen diffusion extracellular to periplasm (THSACMPtex)
   thiomethyl-sulphoxide-conjugate-acetaminophen [extracellular space] <=> thiomethyl-sulphoxide-conjugate-acetaminophen [periplasm]

1054. Thymidine diffusion extracellular to periplasm (THYMDtex)
   Thymidine [extracellular space] <=> Thymidine [periplasm]

1055. Thymidine Transport in via Proton Symport Reversible, periplasmatic (THMDt2rpp)
   H+ [periplasm] + Thymidine [periplasm] <=> H+ [cytosol] + Thymidine [cytosol]

1056. Thymidine Transport in via Sodium Symport, periplasmatic (THMDt4pp)
   Sodium [periplasm] + Thymidine [periplasm] => Sodium [cytosol] + Thymidine [cytosol]

1057. beta-glucuronidase reaction product export Tolfenamic Acid 1A, periplasmatic (TLF_A_1Atepp)
   Tolfenamic Acid 1A [cytosol] => Tolfenamic Acid 1A [periplasm]

1058. Tolfenamic Acid 1A diffusion extracellular to periplasm (TLF_A_1Atex)
   Tolfenamic Acid 1A [extracellular space] <=> Tolfenamic Acid 1A [periplasm]

1059. beta-glucuronidase reaction product export Tolfenamic Acid 1B, periplasmatic (TLF_A_1Btepp)
   Tolfenamic Acid 1B [cytosol] => Tolfenamic Acid 1B [periplasm]

1060. Tolfenamic Acid 1B diffusion extracellular to periplasm (TLF_A_1Btex)
   Tolfenamic Acid 1B [extracellular space] <=> Tolfenamic Acid 1B [periplasm]

1061. beta-glucuronidase reaction product export Tolfenamic Acid 1X, periplasmatic (TLF_A_1Xtepp)
   Tolfenamic Acid 1X [cytosol] => Tolfenamic Acid 1X [periplasm]

1062. Tolfenamic Acid 1X diffusion extracellular to periplasm (TLF_A_1Xtex)
   Tolfenamic Acid 1X [extracellular space] <=> Tolfenamic Acid 1X [periplasm]

1063. beta-glucuronidase reaction product export Tolfenamic Acid 2A, periplasmatic (TLF_A_2Atepp)
   Tolfenamic Acid 2A [cytosol] => Tolfenamic Acid 2A [periplasm]

1064. Tolfenamic Acid 2A diffusion extracellular to periplasm (TLF_A_2Atex)
   Tolfenamic Acid 2A [extracellular space] <=> Tolfenamic Acid 2A [periplasm]

1065. beta-glucuronidase reaction product export Tolfenamic Acid 2, periplasmatic (TLF_A_2tepp)
   Tolfenamic Acid 2 [cytosol] => Tolfenamic Acid 2 [periplasm]

1066. Tolfenamic Acid 2 diffusion extracellular to periplasm (TLF_A_2tex)
   Tolfenamic Acid 2 [extracellular space] <=> Tolfenamic Acid 2 [periplasm]

1067. beta-glucuronidase reaction product export Tolfenamic Acid 3, periplasmatic (TLF_A_3tepp)
   Tolfenamic Acid 3 [cytosol] => Tolfenamic Acid 3 [periplasm]

1068. Tolfenamic Acid 3 diffusion extracellular to periplasm (TLF_A_3tex)
   Tolfenamic Acid 3 [extracellular space] <=> Tolfenamic Acid 3 [periplasm]

1069. beta-glucuronidase reaction product export Tolfenamic Acid 4, periplasmatic (TLF_A_4tepp)
   Tolfenamic Acid 4 [cytosol] => Tolfenamic Acid 4 [periplasm]

1070. Tolfenamic Acid 4 diffusion extracellular to periplasm (TLF_A_4tex)
   Tolfenamic Acid 4 [extracellular space] <=> Tolfenamic Acid 4 [periplasm]

1071. N-(2-Hydroxymethyl-3-Chlorophenyl)-Anthranilic Acid  diffusion extracellular to periplasm (TLF_A_M1tex)
   N-(2-Hydroxymethyl-3-Chlorophenyl)-Anthranilic Acid [extracellular space] <=> N-(2-Hydroxymethyl-3-Chlorophenyl)-Anthranilic Acid [periplasm]

1072. Glucuronate transport in via proton symport N-(2-Hydroxymethyl-3-Chlorophenyl)-Anthranilic Acid, periplasmatic (TLF_A_M1t2pp)
   H+ [periplasm] + N-(2-Hydroxymethyl-3-Chlorophenyl)-Anthranilic Acid [periplasm] => H+ [cytosol] + N-(2-Hydroxymethyl-3-Chlorophenyl)-Anthranilic Acid [cytosol]

1073. N-(2-Hydroxymethyl-3-Chloro-4-Hydroxyphenyl)-Anthranilic Acid  diffusion extracellular to periplasm (TLF_A_M2tex)
   N-(2-Hydroxymethyl-3-Chloro-4-Hydroxyphenyl)-Anthranilic Acid [extracellular space] <=> N-(2-Hydroxymethyl-3-Chloro-4-Hydroxyphenyl)-Anthranilic Acid [periplasm]

1074. Glucuronate transport in via proton symport N-(2-Hydroxymethyl-3-Chloro-4-Hydroxyphenyl)-Anthranilic Acid, periplasmatic (TLF_A_M2t2pp)
   H+ [periplasm] + N-(2-Hydroxymethyl-3-Chloro-4-Hydroxyphenyl)-Anthranilic Acid [periplasm] => H+ [cytosol] + N-(2-Hydroxymethyl-3-Chloro-4-Hydroxyphenyl)-Anthranilic Acid [cytosol]

1075. N-(2-Formyl-3-Chlorophenyl) Anthranilic Acid  diffusion extracellular to periplasm (TLF_A_M3tex)
   N-(2-Formyl-3-Chlorophenyl) Anthranilic Acid [extracellular space] <=> N-(2-Formyl-3-Chlorophenyl) Anthranilic Acid [periplasm]

1076. Glucuronate transport in via proton symport N-(2-Formyl-3-Chlorophenyl) Anthranilic Acid, periplasmatic (TLF_A_M3t2pp)
   H+ [periplasm] + N-(2-Formyl-3-Chlorophenyl) Anthranilic Acid [periplasm] => H+ [cytosol] + N-(2-Formyl-3-Chlorophenyl) Anthranilic Acid [cytosol]

1077. Tolfenamic Acid M4A diffusion extracellular to periplasm (TLF_A_M4Atex)
   Tolfenamic Acid M4A [extracellular space] <=> Tolfenamic Acid M4A [periplasm]

1078. Glucuronate transport in via proton symport Tolfenamic Acid M4A, periplasmatic (TLF_A_M4At2pp)
   H+ [periplasm] + Tolfenamic Acid M4A [periplasm] => H+ [cytosol] + Tolfenamic Acid M4A [cytosol]

1079. N-(2-Methyl-3- Chloro-4-Hydroxyphenyl)-Anthranilic Acid  diffusion extracellular to periplasm (TLF_A_M4tex)
   N-(2-Methyl-3- Chloro-4-Hydroxyphenyl)-Anthranilic Acid [extracellular space] <=> N-(2-Methyl-3- Chloro-4-Hydroxyphenyl)-Anthranilic Acid [periplasm]

1080. Glucuronate transport in via proton symport N-(2-Methyl-3- Chloro-4-Hydroxyphenyl)-Anthranilic Acid, periplasmatic (TLF_A_M4t2pp)
   H+ [periplasm] + N-(2-Methyl-3- Chloro-4-Hydroxyphenyl)-Anthranilic Acid [periplasm] => H+ [cytosol] + N-(2-Methyl-3- Chloro-4-Hydroxyphenyl)-Anthranilic Acid [cytosol]

1081. Tolfenamic Acid M5A diffusion extracellular to periplasm (TLF_A_M5Atex)
   Tolfenamic Acid M5A [extracellular space] <=> Tolfenamic Acid M5A [periplasm]

1082. Glucuronate transport in via proton symport Tolfenamic Acid M5A, periplasmatic (TLF_A_M5At2pp)
   H+ [periplasm] + Tolfenamic Acid M5A [periplasm] => H+ [cytosol] + Tolfenamic Acid M5A [cytosol]

1083. Tolfenamic Acid M5B diffusion extracellular to periplasm (TLF_A_M5Btex)
   Tolfenamic Acid M5B [extracellular space] <=> Tolfenamic Acid M5B [periplasm]

1084. Glucuronate transport in via proton symport Tolfenamic Acid M5B, periplasmatic (TLF_A_M5Bt2pp)
   H+ [periplasm] + Tolfenamic Acid M5B [periplasm] => H+ [cytosol] + Tolfenamic Acid M5B [cytosol]

1085. N-(2-Methyl-3-Chloro-5-Hydroxyphenyl)-Anthranilic Acid  diffusion extracellular to periplasm (TLF_A_M5tex)
   N-(2-Methyl-3-Chloro-5-Hydroxyphenyl)-Anthranilic Acid [extracellular space] <=> N-(2-Methyl-3-Chloro-5-Hydroxyphenyl)-Anthranilic Acid [periplasm]

1086. Glucuronate transport in via proton symport N-(2-Methyl-3-Chloro-5-Hydroxyphenyl)-Anthranilic Acid, periplasmatic (TLF_A_M5t2pp)
   H+ [periplasm] + N-(2-Methyl-3-Chloro-5-Hydroxyphenyl)-Anthranilic Acid [periplasm] => H+ [cytosol] + N-(2-Methyl-3-Chloro-5-Hydroxyphenyl)-Anthranilic Acid [cytosol]

1087. beta-glucuronidase reaction product export N-(2-Methyl-3-Chloro-5-Hydroxyphenyl)-Anthranilic Acid, periplasmatic (TLF_A_M5tepp)
   N-(2-Methyl-3-Chloro-5-Hydroxyphenyl)-Anthranilic Acid [cytosol] => N-(2-Methyl-3-Chloro-5-Hydroxyphenyl)-Anthranilic Acid [periplasm]

1088. N-(2-Carboxy-3-Chlorophenyl)-Anthranilic Acid  diffusion extracellular to periplasm (TLF_A_M6tex)
   N-(2-Carboxy-3-Chlorophenyl)-Anthranilic Acid [extracellular space] <=> N-(2-Carboxy-3-Chlorophenyl)-Anthranilic Acid [periplasm]

1089. Glucuronate transport in via proton symport N-(2-Carboxy-3-Chlorophenyl)-Anthranilic Acid, periplasmatic (TLF_A_M6t2pp)
   H+ [periplasm] + N-(2-Carboxy-3-Chlorophenyl)-Anthranilic Acid [periplasm] => H+ [cytosol] + N-(2-Carboxy-3-Chlorophenyl)-Anthranilic Acid [cytosol]

1090. N-(2-Methyl-3-Chloro-4-Metoxyphenyl)-Anthranilic Acid  diffusion extracellular to periplasm (TLF_A_M9tex)
   N-(2-Methyl-3-Chloro-4-Metoxyphenyl)-Anthranilic Acid [extracellular space] <=> N-(2-Methyl-3-Chloro-4-Metoxyphenyl)-Anthranilic Acid [periplasm]

1091. Glucuronate transport in via proton symport N-(2-Methyl-3-Chloro-4-Metoxyphenyl)-Anthranilic Acid, periplasmatic (TLF_A_M9t2pp)
   H+ [periplasm] + N-(2-Methyl-3-Chloro-4-Metoxyphenyl)-Anthranilic Acid [periplasm] => H+ [cytosol] + N-(2-Methyl-3-Chloro-4-Metoxyphenyl)-Anthranilic Acid [cytosol]

1092. beta-glucuronidase reaction product export Tolfenamic Acid, periplasmatic (TLF_Atepp)
   Tolfenamic Acid [cytosol] => Tolfenamic Acid [periplasm]

1093. Tolfenamic Acid diffusion extracellular to periplasm (TLF_Atex)
   Tolfenamic Acid [extracellular space] <=> Tolfenamic Acid [periplasm]

1094. Telmisartan Glucuronide diffusion extracellular to periplasm (TLMS_GLCtex)
   Telmisartan Glucuronide [extracellular space] <=> Telmisartan Glucuronide [periplasm]

1095. Glucuronate transport in via proton symport Telmisartan Glucuronide, periplasmatic (TLMS_GLCt2pp)
   H+ [periplasm] + Telmisartan Glucuronide [periplasm] => H+ [cytosol] + Telmisartan Glucuronide [cytosol]

1096. beta-glucuronidase reaction product export Telmisartan, periplasmatic (TLMStepp)
   Telmisartan [cytosol] => Telmisartan [periplasm]

1097. Telmisartan diffusion extracellular to periplasm (TLMStex)
   Telmisartan [extracellular space] <=> Telmisartan [periplasm]

1098. beta-glucuronidase reaction product export thiomethyl-conjugate-acetaminophen, periplasmatic (TMACMPtepp)
   thiomethyl-conjugate-acetaminophen [cytosol] => thiomethyl-conjugate-acetaminophen [periplasm]

1099. thiomethyl-conjugate-acetaminophen diffusion extracellular to periplasm (TMACMPtex)
   thiomethyl-conjugate-acetaminophen [extracellular space] <=> thiomethyl-conjugate-acetaminophen [periplasm]

1100. Trimethylamine N-oxide diffusion extracellular to periplasm (TMAOtex)
   Trimethylamine N-oxide [extracellular space] <=> Trimethylamine N-oxide [periplasm]

1101. trimethylamine diffusion extracellular to periplasm (TMAtex)
   trimethylamine [extracellular space] <=> trimethylamine [periplasm]

1102. Tolcapone N-Acetyl Amino Glucuronide diffusion extracellular to periplasm (TOLCP_AC_GLCtex)
   Tolcapone N-Acetyl Amino Glucuronide [extracellular space] <=> Tolcapone N-Acetyl Amino Glucuronide [periplasm]

1103. Glucuronate transport in via proton symport Tolcapone N-Acetyl Amino Glucuronide, periplasmatic (TOLCP_AC_GLCt2pp)
   H+ [periplasm] + Tolcapone N-Acetyl Amino Glucuronide [periplasm] => H+ [cytosol] + Tolcapone N-Acetyl Amino Glucuronide [cytosol]

1104. beta-glucuronidase reaction product export Tolcapone N-Acetyl Amino Metabolite, periplasmatic (TOLCP_ACtepp)
   Tolcapone N-Acetyl Amino Metabolite [cytosol] => Tolcapone N-Acetyl Amino Metabolite [periplasm]

1105. Tolcapone N-Acetyl Amino Metabolite diffusion extracellular to periplasm (TOLCP_ACtex)
   Tolcapone N-Acetyl Amino Metabolite [extracellular space] <=> Tolcapone N-Acetyl Amino Metabolite [periplasm]

1106. Tolcapone Amine Glucuronide diffusion extracellular to periplasm (TOLCP_AM_GLCtex)
   Tolcapone Amine Glucuronide [extracellular space] <=> Tolcapone Amine Glucuronide [periplasm]

1107. Glucuronate transport in via proton symport Tolcapone Amine Glucuronide, periplasmatic (TOLCP_AM_GLCt2pp)
   H+ [periplasm] + Tolcapone Amine Glucuronide [periplasm] => H+ [cytosol] + Tolcapone Amine Glucuronide [cytosol]

1108. beta-glucuronidase reaction product export Tolcapone Amine Derivative, periplasmatic (TOLCP_AMtepp)
   Tolcapone Amine Derivative [cytosol] => Tolcapone Amine Derivative [periplasm]

1109. Tolcapone Amine Derivative diffusion extracellular to periplasm (TOLCP_AMtex)
   Tolcapone Amine Derivative [extracellular space] <=> Tolcapone Amine Derivative [periplasm]

1110. Tolcapone 3-Beta-D-Glucuronide diffusion extracellular to periplasm (TOLCP_GLCtex)
   Tolcapone 3-Beta-D-Glucuronide [extracellular space] <=> Tolcapone 3-Beta-D-Glucuronide [periplasm]

1111. Glucuronate transport in via proton symport Tolcapone 3-Beta-D-Glucuronide, periplasmatic (TOLCP_GLCt2pp)
   H+ [periplasm] + Tolcapone 3-Beta-D-Glucuronide [periplasm] => H+ [cytosol] + Tolcapone 3-Beta-D-Glucuronide [cytosol]

1112. beta-glucuronidase reaction product export Tolcapone?Ñ?è, periplasmatic (TOLCPtepp)
   Tolcapone [cytosol] => Tolcapone [periplasm]

1113. Tolcapone?Ñ?è diffusion extracellular to periplasm (TOLCPtex)
   Tolcapone [extracellular space] <=> Tolcapone [periplasm]

1114. beta-glucuronidase reaction product export Tempol Hydroxylamine, periplasmatic (TPNOHtepp)
   Tempol Hydroxylamine [cytosol] => Tempol Hydroxylamine [periplasm]

1115. Tempol Hydroxylamine diffusion extracellular to periplasm (TPNOHtex)
   Tempol Hydroxylamine [extracellular space] <=> Tempol Hydroxylamine [periplasm]

1116. Tempol 1-O-Glucuronide And 4-O-Glucoside diffusion extracellular to periplasm (TPNO_1GLC_4Gtex)
   Tempol 1-O-Glucuronide And 4-O-Glucoside [extracellular space] <=> Tempol 1-O-Glucuronide And 4-O-Glucoside [periplasm]

1117. Glucuronate transport in via proton symport Tempol 1-O-Glucuronide And 4-O-Glucoside, periplasmatic (TPNO_1GLC_4Gt2pp)
   H+ [periplasm] + Tempol 1-O-Glucuronide And 4-O-Glucoside [periplasm] => H+ [cytosol] + Tempol 1-O-Glucuronide And 4-O-Glucoside [cytosol]

1118. Tempol 4-O-Glucuronide diffusion extracellular to periplasm (TPNO_4GLCtex)
   Tempol 4-O-Glucuronide [extracellular space] <=> Tempol 4-O-Glucuronide [periplasm]

1119. Glucuronate transport in via proton symport Tempol 4-O-Glucuronide, periplasmatic (TPNO_4GLCt2pp)
   H+ [periplasm] + Tempol 4-O-Glucuronide [periplasm] => H+ [cytosol] + Tempol 4-O-Glucuronide [cytosol]

1120. beta-glucuronidase reaction product export Tempol 4-O-Glucoside, periplasmatic (TPNO_4Gtepp)
   Tempol 4-O-Glucoside [cytosol] => Tempol 4-O-Glucoside [periplasm]

1121. Tempol 4-O-Glucoside diffusion extracellular to periplasm (TPNO_4Gtex)
   Tempol 4-O-Glucoside [extracellular space] <=> Tempol 4-O-Glucoside [periplasm]

1122. Trehalose diffusion extracellular to periplasm (TREtex)
   Trehalose [extracellular space] <=> Trehalose [periplasm]

1123. trehalose transport via PEP:Pyr PTS, periplasmatic (TREptspp), EC 2.7.1.69
   Phosphoenolpyruvate [cytosol] + Trehalose [periplasm] => Pyruvate [cytosol] + alpha,alpha-Trehalose 6-phosphate [cytosol]

1124. L-tryptophan diffusion extracellular to periplasm (TRP_Ltex)
   L-tryptophan [extracellular space] <=> L-tryptophan [periplasm]

1125. L-tryptophan reversible transport via proton symport, periplasmatic (TRPt2rpp)
   H+ [periplasm] + L-tryptophan [periplasm] <=> H+ [cytosol] + L-tryptophan [cytosol]

1126. thiomethyl-sulphoxide-acetaminophen-glucuronide diffusion extracellular to periplasm (TSACMGLUCtex)
   thiomethyl-sulphoxide-acetaminophen-glucuronide [extracellular space] <=> thiomethyl-sulphoxide-acetaminophen-glucuronide [periplasm]

1127. Glucuronate transport in via proton symport thiomethyl-sulphoxide-acetaminophen-glucuronide, periplasmatic (TSACMGLUCt2pp)
   H+ [periplasm] + thiomethyl-sulphoxide-acetaminophen-glucuronide [periplasm] => H+ [cytosol] + thiomethyl-sulphoxide-acetaminophen-glucuronide [cytosol]

1128. thiosulfate(2-) diffusion extracellular to periplasm (TSULtex)
   thiosulfate(2-) [extracellular space] <=> thiosulfate(2-) [periplasm]

1129. thiosulfate transport via ABC system, periplasmatic (TSULabcpp), EC 3.6.3.25
   ATP [cytosol] + H2O [cytosol] + thiosulfate(2-) [periplasm] => ADP [cytosol] + H+ [cytosol] + phosphate [cytosol] + thiosulfate(2-) [cytosol]

1130. tetradecanoate (n-C14:0) diffusion extracellular to periplasm (TTDCAtex)
   tetradecanoate (n-C14:0) [extracellular space] <=> tetradecanoate (n-C14:0) [periplasm]

1131. Tetradecanoate transport via proton symport, periplasmatic (TTDCAt2pp)
   H+ [periplasm] + tetradecanoate (n-C14:0) [periplasm] => H+ [cytosol] + tetradecanoate (n-C14:0) [cytosol]

1132. L-tyrosine diffusion extracellular to periplasm (TYR_Ltex)
   L-tyrosine [extracellular space] <=> L-tyrosine [periplasm]

1133. L-tyrosine reversible transport via proton symport, periplasmatic (TYRt2rpp)
   H+ [periplasm] + L-tyrosine [periplasm] <=> H+ [cytosol] + L-tyrosine [cytosol]

1134. uracil diffusion extracellular to periplasm (URAtex)
   uracil [extracellular space] <=> uracil [periplasm]

1135. uracil transport in via proton symport, periplasmatic (URAt2pp)
   H+ [periplasm] + uracil [periplasm] => H+ [cytosol] + uracil [cytosol]

1136. Uridine diffusion extracellular to periplasm (URItex)
   Uridine [extracellular space] <=> Uridine [periplasm]

1137. Uridine Transport in via Proton Symport Reversible, periplasmatic (URIt2rpp)
   H+ [periplasm] + Uridine [periplasm] <=> H+ [cytosol] + Uridine [cytosol]

1138. Uridine Transport in via Sodium Symport, periplasmatic (URIt4pp)
   Sodium [periplasm] + Uridine [periplasm] => Sodium [cytosol] + Uridine [cytosol]

1139. L-valine diffusion extracellular to periplasm (VAL_Ltex)
   L-valine [extracellular space] <=> L-valine [periplasm]

1140. L-valine transport via ABC system, periplasmatic (VALabcpp)
   ATP [cytosol] + H2O [cytosol] + L-valine [periplasm] => ADP [cytosol] + H+ [cytosol] + phosphate [cytosol] + L-valine [cytosol]

1141. L-valine reversible transport via proton symport, periplasmatic (VALt2rpp)
   H+ [periplasm] + L-valine [periplasm] <=> H+ [cytosol] + L-valine [cytosol]

1142. Xanthine diffusion extracellular to periplasm (XANtex)
   Xanthine [extracellular space] <=> Xanthine [periplasm]

1143. xanthine transport in via proton symport, periplasmatic (XANt2pp)
   H+ [periplasm] + Xanthine [periplasm] => H+ [cytosol] + Xanthine [cytosol]

1144. xanthosine diffusion extracellular to periplasm (XTSNtex)
   xanthosine [extracellular space] <=> xanthosine [periplasm]

1145. Xanthosine transport via proton symport (periplasm), periplasmatic (XTSNt2rpp)
   H+ [periplasm] + xanthosine [periplasm] <=> H+ [cytosol] + xanthosine [cytosol]

1146. aldehydo-D-xylose diffusion extracellular to periplasm (XYL_Dtex)
   aldehydo-D-xylose [extracellular space] <=> aldehydo-D-xylose [periplasm]

1147. D-xylose transport via ABC system, periplasmatic (XYLabcpp)
   ATP [cytosol] + H2O [cytosol] + aldehydo-D-xylose [periplasm] => ADP [cytosol] + H+ [cytosol] + phosphate [cytosol] + aldehydo-D-xylose [cytosol]

1148. D-Xylose Reversible Transport, periplasmatic (XYLtpp)
   aldehydo-D-xylose [periplasm] <=> aldehydo-D-xylose [cytosol]

1149. Zinc diffusion extracellular to periplasm (ZN2tex)
   Zinc [extracellular space] <=> Zinc [periplasm]

1150. zinc transport via ABC system, periplasmatic (ZNabcpp), EC 3.6.3.5
   ATP [cytosol] + H2O [cytosol] + Zinc [periplasm] => ADP [cytosol] + H+ [cytosol] + phosphate [cytosol] + Zinc [cytosol]